Organism: Rhizobium leguminosarum bv. viciae 3841
Category: Metabolite Pathway / Metabolic
Propagated by homology from SMP0001001

## Summary
The biosynthesis of shikimate starts with D-Erythrose-4-phosphate getting transformed into 3-deoxy-D-arabino-heptulosonate-7-phosphate through a phospho-2-dehydro-3-deoxyheptonate aldolase. This is followed by a 3-dehydroquinate synthase converting the 3-deoxy-D-arabino-heptulosonate-7-phosphate into a 3-dehydroquinate which in turn is conveted to 3-dehydroshikimate through a 3-dehydroquinate dehydratase. A this point 3-dehydroshikimate can be turned into Shikimic acid through 2 different reactions involving an NADPH driven Quinate/shikimate dehydrogenase or a NADPH driven shikimate dehydrogenase 2. Shikimate can also be transported through a shikimate:H+ symporter.

Pathway: Secondary Metabolites: Shikimate Pathway (SMP0454150)